One subsystem of AGORA2 Acinetobacter baumannii TYTH 1, a genome-scale metabolic model of Acinetobacter baumannii TYTH 1, version 2.01: 131 reactions and 29 genes.

reaction | equation | compartment | EC | gene rule | PMID
10-methyl-trans-undec-2-enoyl-ACPNAD+ oxidoreductase (A-specific) | 10-methyl-trans-undec-2-enoyl-ACP + H+ + NADH -> 10-methyl-undecanoyl-ACP + NAD+ | cytosol | 1.3.1.9 | M3Q_RS03995 | -
10-methyl-undecanoyl-ACPmalonyl-[acyl-carrier-protein] C-acyltransferase (decarboxylating) | 10-methyl-undecanoyl-ACP + H+ + Malonyl-[acyl-carrier protein] -> 12-methyl-3-oxo-tridecanoyl-ACP + acyl carrier protein + CO2 | cytosol | 2.3.1.41 | unknown gene and M3Q_RS07955 | -
12-methyl-3-oxo-tridecanoyl-ACPNADP+ oxidoreductase | 12-methyl-3-oxo-tridecanoyl-ACP + H+ + NADPH <-> 12-methyl-3-hydroxy-tridecanoyl-ACP + NADP+ | cytosol | 1.1.1.100 | M3Q_RS05225 or M3Q_RS06465 or M3Q_RS12645 or M3Q_RS06400 or M3Q_RS11730 | -
Fatty-acyl-ACP synthase (n-C14:0ACP), reversed | acyl carrier protein + CO2 + H2O + Myristoyl-ACP (n-C14:0ACP) + 2 NADP+ -> Dodecanoyl-ACP (n-C12:0ACP) + 3 H+ + Malonyl-[acyl-carrier protein] + 2 NADPH | cytosol | - | - | -
3-oxoacyl-[acyl-carrier-protein] synthase (n-C14:0) | Dodecanoyl-ACP (n-C12:0ACP) + H+ + Malonyl-[acyl-carrier protein] -> 3-Oxotetradecanoyl-[acyl-carrier protein] + acyl carrier protein + CO2 | cytosol | 2.3.1.41 | (unknown gene and M3Q_RS07955) or (M3Q_RS05440 or M3Q_RS01600) | -
3-oxoacyl-[acyl-carrier-protein] reductase (n-C14:0) | 3-Oxotetradecanoyl-[acyl-carrier protein] + H+ + NADPH <-> (R)-3-Hydroxytetradecanoyl-[acyl-carrier protein] + NADP+ | cytosol | 1.1.1.100 | M3Q_RS12645 or M3Q_RS06465 or M3Q_RS05225 or M3Q_RS11730 or M3Q_RS06400 | -
3-hydroxyacyl-[acyl-carrier-protein] dehydratase (n-C14:0) | (R)-3-Hydroxytetradecanoyl-[acyl-carrier protein] -> H2O + trans-Tetradec-2-enoyl-[acyl-carrier protein] | cytosol | 4.2.1.59 | - | -
enoyl-[acyl-carrier-protein] reductase (NADH) (n-C14:0) | H+ + NADH + trans-Tetradec-2-enoyl-[acyl-carrier protein] -> Myristoyl-ACP (n-C14:0ACP) + NAD+ | cytosol | 1.3.1.9 | M3Q_RS03995 | -
3-oxoacyl-[acyl-carrier-protein] synthase (n-C16:0) | H+ + Malonyl-[acyl-carrier protein] + Myristoyl-ACP (n-C14:0ACP) -> 3-Oxohexadecanoyl-[acyl-carrier protein] + acyl carrier protein + CO2 | cytosol | 2.3.1.41 | (unknown gene and M3Q_RS07955) or (M3Q_RS05440 or M3Q_RS01600) | -
3-oxoacyl-[acyl-carrier-protein] reductase (n-C16:0) | 3-Oxohexadecanoyl-[acyl-carrier protein] + H+ + NADPH <-> R-3-hydroxypalmitoyl-[acyl-carrier protein] + NADP+ | cytosol | 1.1.1.100 | M3Q_RS12645 or M3Q_RS06465 or M3Q_RS05225 or M3Q_RS11730 or M3Q_RS06400 | -
3-oxoacyl-[acyl-carrier-protein] synthase (n-C10:0) | H+ + Malonyl-[acyl-carrier protein] + Octanoyl-ACP (n-C8:0ACP) -> 3-Oxodecanoyl-[acyl-carrier protein] + acyl carrier protein + CO2 | cytosol | 2.3.1.41 | (M3Q_RS07955 and unknown gene) or (M3Q_RS01600 or M3Q_RS05440) | -
3-oxoacyl-[acyl-carrier-protein] reductase (n-C10:0) | 3-Oxodecanoyl-[acyl-carrier protein] + H+ + NADPH <-> (R)-3-Hydroxydecanoyl-[acyl-carrier protein] + NADP+ | cytosol | 1.1.1.100 | M3Q_RS05225 or M3Q_RS12645 or M3Q_RS06465 or M3Q_RS06400 or M3Q_RS11730 | -
3-hydroxyacyl-[acyl-carrier-protein] dehydratase (n-C10:0) | (R)-3-Hydroxydecanoyl-[acyl-carrier protein] -> H2O + trans-Dec-2-enoyl-[acyl-carrier protein] | cytosol | 4.2.1.59 | - | -
enoyl-[acyl-carrier-protein] reductase (NADH) (n-C10:0) | H+ + NADH + trans-Dec-2-enoyl-[acyl-carrier protein] -> Decanoyl-ACP (n-C10:0ACP) + NAD+ | cytosol | 1.3.1.9 | M3Q_RS03995 | -
3-oxoacyl-[acyl-carrier-protein] synthase (n-C12:0) | Decanoyl-ACP (n-C10:0ACP) + H+ + Malonyl-[acyl-carrier protein] -> 3-Oxododecanoyl-[acyl-carrier protein] + acyl carrier protein + CO2 | cytosol | 2.3.1.41 | (M3Q_RS07955 and unknown gene) or (M3Q_RS05440 or M3Q_RS01600) | -
3-oxoacyl-[acyl-carrier-protein] reductase (n-C12:0) | 3-Oxododecanoyl-[acyl-carrier protein] + H+ + NADPH <-> (R)-3-Hydroxydodecanoyl-[acyl-carrier protein] + NADP+ | cytosol | 1.1.1.100 | M3Q_RS11730 or M3Q_RS06400 or M3Q_RS12645 or M3Q_RS06465 or M3Q_RS05225 | -
3-hydroxyacyl-[acyl-carrier-protein] dehydratase (n-C12:0) | (R)-3-Hydroxydodecanoyl-[acyl-carrier protein] -> H2O + trans-Dodec-2-enoyl-[acyl-carrier protein] | cytosol | 4.2.1.59 | - | -
enoyl-[acyl-carrier-protein] reductase (NADH) (n-C12:0) | H+ + NADH + trans-Dodec-2-enoyl-[acyl-carrier protein] -> Dodecanoyl-ACP (n-C12:0ACP) + NAD+ | cytosol | 1.3.1.9 | M3Q_RS03995 | -
10-methyl-dodecanoyl-ACPmalonyl-[acyl-carrier-protein] C-acyltransferase (decarboxylating) | 10-methyl-dodecanoyl-ACP + H+ + Malonyl-[acyl-carrier protein] -> 12-methyl-3-oxo-tetra-decanoyl-ACP + acyl carrier protein + CO2 | cytosol | 2.3.1.41 | unknown gene and M3Q_RS07955 | -
12-methyl-3-oxo-tetra-decanoyl-ACPNADP+ oxidoreductase | 12-methyl-3-oxo-tetra-decanoyl-ACP + H+ + NADPH <-> 12-methyl-3-hydroxy-tetra-decanoyl-ACP + NADP+ | cytosol | 1.1.1.100 | M3Q_RS05225 or M3Q_RS12645 or M3Q_RS06465 or M3Q_RS11730 or M3Q_RS06400 | -
12-methyl-3-hydroxy-tetra-decanoyl-ACP hydro-lyase | 12-methyl-3-hydroxy-tetra-decanoyl-ACP -> 12-methyl-trans-tetra-dec-2-enoyl-ACP + H2O | cytosol | 4.2.1.59 | - | -
12-methyl-trans-tetra-dec-2-enoyl-ACPNAD+ oxidoreductase (A-specific) | 12-methyl-trans-tetra-dec-2-enoyl-ACP + H+ + NADH -> 12-methyl-tetra-decanoyl-ACP + NAD+ | cytosol | 1.3.1.9 | M3Q_RS03995 | -
12-methyl-tetra-decanoyl-ACPmalonyl-[acyl-carrier-protein] C-acyltransferase (decarboxylating) | 12-methyl-tetra-decanoyl-ACP + H+ + Malonyl-[acyl-carrier protein] -> 14-methyl-3-oxo-hexa-decanoyl-ACP + acyl carrier protein + CO2 | cytosol | 2.3.1.41 | unknown gene and M3Q_RS07955 | -
14-methyl-3-oxo-hexa-decanoyl-ACPNADP+ oxidoreductase | 14-methyl-3-oxo-hexa-decanoyl-ACP + H+ + NADPH <-> 14-methyl-3-hydroxy-hexa-decanoyl-ACP + NADP+ | cytosol | 1.1.1.100 | M3Q_RS06400 or M3Q_RS11730 or M3Q_RS05225 or M3Q_RS12645 or M3Q_RS06465 | -
14-methyl-3-hydroxy-hexa-decanoyl-ACP hydro-lyase | 14-methyl-3-hydroxy-hexa-decanoyl-ACP -> 14-methyl-trans-hexa-dec-2-enoyl-ACP + H2O | cytosol | 4.2.1.59 | - | -
14-methyl-trans-hexa-dec-2-enoyl-ACPNAD+ oxidoreductase (A-specific) | 14-methyl-trans-hexa-dec-2-enoyl-ACP + H+ + NADH -> 14-methyl-hexa-decanoyl-ACP + NAD+ | cytosol | 1.3.1.9 | M3Q_RS03995 | -
11-methyl-dodecanoyl-ACPmalonyl-[acyl-carrier-protein] C-acyltransferase (decarboxylating) | 11-methyl-dodecanoyl-ACP + H+ + Malonyl-[acyl-carrier protein] -> 13-methyl-3-oxo-tetra-decanoyl-ACP + acyl carrier protein + CO2 | cytosol | 2.3.1.41 | M3Q_RS07955 and unknown gene | -
13-methyl-3-oxo-tetra-decanoyl-ACPNADP+ oxidoreductase | 13-methyl-3-oxo-tetra-decanoyl-ACP + H+ + NADPH <-> 13-methyl-3-hydroxy-tetra-decanoyl-ACP + NADP+ | cytosol | 1.1.1.100 | M3Q_RS05225 or M3Q_RS12645 or M3Q_RS06465 or M3Q_RS06400 or M3Q_RS11730 | -
13-methyl-3-hydroxy-tetra-decanoyl-ACP hydro-lyase | 13-methyl-3-hydroxy-tetra-decanoyl-ACP -> 13-methyl-trans-tetra-dec-2-enoyl-ACP + H2O | cytosol | 4.2.1.59 | - | -
13-methyl-trans-tetra-dec-2-enoyl-ACPNAD+ oxidoreductase (A-specific) | 13-methyl-trans-tetra-dec-2-enoyl-ACP + H+ + NADH -> 13-methyl-tetra-decanoyl-ACP + NAD+ | cytosol | 1.3.1.9 | M3Q_RS03995 | -
13-methyl-tetra-decanoyl-ACPmalonyl-[acyl-carrier-protein] C-acyltransferase (decarboxylating) | 13-methyl-tetra-decanoyl-ACP + H+ + Malonyl-[acyl-carrier protein] -> 15-methyl-3-oxo-hexa-decanoyl-ACP + acyl carrier protein + CO2 | cytosol | 2.3.1.41 | M3Q_RS07955 and unknown gene | -
15-methyl-3-oxo-hexa-decanoyl-ACPNADP+ oxidoreductase | 15-methyl-3-oxo-hexa-decanoyl-ACP + H+ + NADPH <-> 15-methyl-3-hydroxy-hexa-decanoyl-ACP + NADP+ | cytosol | 1.1.1.100 | M3Q_RS11730 or M3Q_RS06400 or M3Q_RS06465 or M3Q_RS12645 or M3Q_RS05225 | -
15-methyl-3-hydroxy-hexa-decanoyl-ACP hydro-lyase | 15-methyl-3-hydroxy-hexa-decanoyl-ACP -> 15-methyl-trans-hexa-dec-2-enoyl-ACP + H2O | cytosol | 4.2.1.59 | - | -
15-methyl-trans-hexa-dec-2-enoyl-ACPNAD+ oxidoreductase (A-specific) | 15-methyl-trans-hexa-dec-2-enoyl-ACP + H+ + NADH -> 15-methyl-hexa-decanoyl-ACP + NAD+ | cytosol | 1.3.1.9 | M3Q_RS03995 | -
12-methyl-tridecanoyl-ACPmalonyl-[acyl-carrier-protein] C-acyltransferase (decarboxylating) | 12-methyl-tridecanoyl-ACP + H+ + Malonyl-[acyl-carrier protein] -> 14-methyl-3-oxo-pentadecanoyl-ACP + acyl carrier protein + CO2 | cytosol | 2.3.1.41 | M3Q_RS07955 and unknown gene | -
14-methyl-3-oxo-pentadecanoyl-ACPNADP+ oxidoreductase | 14-methyl-3-oxo-pentadecanoyl-ACP + H+ + NADPH <-> 14-methyl-3-hydroxy-pentadecanoyl-ACP + NADP+ | cytosol | 1.1.1.100 | M3Q_RS05225 or M3Q_RS06465 or M3Q_RS12645 or M3Q_RS11730 or M3Q_RS06400 | -
3-oxoacyl-[acyl-carrier-protein] synthase (n-C18:0) | H+ + Malonyl-[acyl-carrier protein] + Palmitoyl-ACP (n-C16:0ACP) -> 3-Oxooctadecanoyl-[acyl-carrier protein] + acyl carrier protein + CO2 | cytosol | 2.3.1.41 | M3Q_RS07955 and unknown gene | -
3-oxoacyl-[acyl-carrier-protein] reductase (n-C18:0) | 3-Oxooctadecanoyl-[acyl-carrier protein] + H+ + NADPH <-> (R)-3-Hydroxyoctadecanoyl-[acyl-carrier protein] + NADP+ | cytosol | 1.1.1.100 | M3Q_RS12645 or M3Q_RS06465 or M3Q_RS05225 or M3Q_RS11730 or M3Q_RS06400 | -
3-hydroxyacyl-[acyl-carrier-protein] dehydratase (n-C18:0) | (R)-3-Hydroxyoctadecanoyl-[acyl-carrier protein] -> H2O + trans-octadec-2-enoyl-[acyl-carrier protein] | cytosol | 4.2.1.59 | - | -
enoyl-[acyl-carrier-protein] reductase (NADH) (n-C18:0) | H+ + NADH + trans-octadec-2-enoyl-[acyl-carrier protein] -> NAD+ + Octadecanoyl-ACP (n-C18:0ACP) | cytosol | 1.3.1.9 | M3Q_RS03995 | -
2-methylpropionyl-ACPmalonyl-[acyl-carrier-protein] C-acyltransferase (decarboxylating) | 2-methylpropionyl-ACP,isobutyryl-ACP + H+ + Malonyl-[acyl-carrier protein] -> 4-methyl-3-oxo-pentanoyl-ACP + acyl carrier protein + CO2 | cytosol | 2.3.1.41 | unknown gene and M3Q_RS07955 | -
4-methyl-3-oxo-pentanoyl-ACPNADP+ oxidoreductase | 4-methyl-3-oxo-pentanoyl-ACP + H+ + NADPH <-> 4-methyl-3-hydroxy-pentanoyl-ACP + NADP+ | cytosol | 1.1.1.100 | M3Q_RS05225 or M3Q_RS12645 or M3Q_RS06465 or M3Q_RS06400 or M3Q_RS11730 | -
3-methylbutanoyl-ACPmalonyl-[acyl-carrier-protein] C-acyltransferase (decarboxylating) | 3-methylbutanoyl-ACP,isovaleryl-ACP + H+ + Malonyl-[acyl-carrier protein] -> 5-methyl-3-oxo-hexanoyl-ACP + acyl carrier protein + CO2 | cytosol | 2.3.1.41 | unknown gene and M3Q_RS07955 | -
5-methyl-3-oxo-hexanoyl-ACPNADP+ oxidoreductase | 5-methyl-3-oxo-hexanoyl-ACP + H+ + NADPH <-> 5-methyl-3-hydroxy-hexanoyl-ACP + NADP+ | cytosol | 1.1.1.100 | M3Q_RS06465 or M3Q_RS12645 or M3Q_RS05225 or M3Q_RS06400 or M3Q_RS11730 | -
5-methyl-3-hydroxy-hexanoyl-ACP hydro-lyase | 5-methyl-3-hydroxy-hexanoyl-ACP -> 5-methyl-trans-hex-2-enoyl-ACP + H2O | cytosol | 4.2.1.59 | - | -
5-methyl-trans-hex-2-enoyl-ACPNAD+ oxidoreductase (A-specific) | 5-methyl-trans-hex-2-enoyl-ACP + H+ + NADH -> 5-methyl-hexanoyl-ACP + NAD+ | cytosol | 1.3.1.9 | M3Q_RS03995 | -
5-methyl-hexanoyl-ACPmalonyl-[acyl-carrier-protein] C-acyltransferase (decarboxylating) | 5-methyl-hexanoyl-ACP + H+ + Malonyl-[acyl-carrier protein] -> 7-methyl-3-oxo-octanoyl-ACP + acyl carrier protein + CO2 | cytosol | 2.3.1.41 | M3Q_RS07955 and unknown gene | -
7-methyl-3-oxo-octanoyl-ACPNADP+ oxidoreductase | 7-methyl-3-oxo-octanoyl-ACP + H+ + NADPH <-> 7-methyl-3-hydroxy-octanoyl-ACP + NADP+ | cytosol | 1.1.1.100 | M3Q_RS11730 or M3Q_RS06400 or M3Q_RS12645 or M3Q_RS06465 or M3Q_RS05225 | -
7-methyl-3-hydroxy-octanoyl-ACP hydro-lyase | 7-methyl-3-hydroxy-octanoyl-ACP -> 7-methyl-trans-oct-2-enoyl-ACP + H2O | cytosol | 4.2.1.59 | - | -
7-methyl-trans-oct-2-enoyl-ACPNAD+ oxidoreductase (A-specific) | 7-methyl-trans-oct-2-enoyl-ACP + H+ + NADH -> 7-methyl-octanoyl-ACP + NAD+ | cytosol | 1.3.1.9 | M3Q_RS03995 | -
7-methyl-octanoyl-ACPmalonyl-[acyl-carrier-protein] C-acyltransferase (decarboxylating) | 7-methyl-octanoyl-ACP + H+ + Malonyl-[acyl-carrier protein] -> 9-methyl-3-oxo-decanoyl-ACP + acyl carrier protein + CO2 | cytosol | 2.3.1.41 | M3Q_RS07955 and unknown gene | -
9-methyl-3-oxo-decanoyl-ACPNADP+ oxidoreductase | 9-methyl-3-oxo-decanoyl-ACP + H+ + NADPH <-> 9-methyl-3-hydroxy-decanoyl-ACP + NADP+ | cytosol | 1.1.1.100 | M3Q_RS06400 or M3Q_RS11730 or M3Q_RS05225 or M3Q_RS12645 or M3Q_RS06465 | -
9-methyl-3-hydroxy-decanoyl-ACP hydro-lyase | 9-methyl-3-hydroxy-decanoyl-ACP -> 9-methyl-trans-dec-2-enoyl-ACP + H2O | cytosol | 4.2.1.59 | - | -
9-methyl-trans-dec-2-enoyl-ACPNAD+ oxidoreductase (A-specific) | 9-methyl-trans-dec-2-enoyl-ACP + H+ + NADH -> 9-methyl-decanoyl-ACP + NAD+ | cytosol | 1.3.1.9 | M3Q_RS03995 | -
9-methyl-decanoyl-ACPmalonyl-[acyl-carrier-protein] C-acyltransferase (decarboxylating) | 9-methyl-decanoyl-ACP + H+ + Malonyl-[acyl-carrier protein] -> 11-methyl-3-oxo-dodecanoyl-ACP + acyl carrier protein + CO2 | cytosol | 2.3.1.41 | M3Q_RS07955 and unknown gene | -
11-methyl-3-oxo-dodecanoyl-ACPNADP+ oxidoreductase | 11-methyl-3-oxo-dodecanoyl-ACP + H+ + NADPH <-> 11-methyl-3-hydroxy-dodecanoyl-ACP + NADP+ | cytosol | 1.1.1.100 | M3Q_RS05225 or M3Q_RS12645 or M3Q_RS06465 or M3Q_RS06400 or M3Q_RS11730 | -
11-methyl-3-hydroxy-dodecanoyl-ACP hydro-lyase | 11-methyl-3-hydroxy-dodecanoyl-ACP -> 11-methyl-trans-dodec-2-enoyl-ACP + H2O | cytosol | 4.2.1.59 | - | -
11-methyl-trans-dodec-2-enoyl-ACPNAD+ oxidoreductase (A-specific) | 11-methyl-trans-dodec-2-enoyl-ACP + H+ + NADH -> 11-methyl-dodecanoyl-ACP + NAD+ | cytosol | 1.3.1.9 | M3Q_RS03995 | -
4-methyl-3-oxo-hexanoyl-ACPmalonyl-[acyl-carrier-protein] C-acyltransferase (decarboxylating) | 2-methylbutanoyl-ACP,2-methylbutyryl-ACP + H+ + Malonyl-[acyl-carrier protein] -> 4-methyl-3-oxo-hexanoyl-ACP + acyl carrier protein + CO2 | cytosol | 2.3.1.41 | unknown gene and M3Q_RS07955 | -
4-methyl-3-oxo-hexanoyl-ACPNADP+ oxidoreductase | 4-methyl-3-oxo-hexanoyl-ACP + H+ + NADPH <-> 4-methyl-3-hydroxy-hexanoyl-ACP + NADP+ | cytosol | 1.1.1.100 | M3Q_RS05225 or M3Q_RS12645 or M3Q_RS06465 or M3Q_RS06400 or M3Q_RS11730 | -
4-methyl-3-hydroxy-hexanoyl-ACP hydro-lyase | 4-methyl-3-hydroxy-hexanoyl-ACP -> 4-methyl-trans-hex-2-enoyl-ACP + H2O | cytosol | 4.2.1.59 | - | -
4-methyl-trans-hex-2-enoyl-ACPNAD+ oxidoreductase (A-specific) | 4-methyl-trans-hex-2-enoyl-ACP + H+ + NADH -> 4-methyl-hexanoyl-ACP + NAD+ | cytosol | 1.3.1.9 | M3Q_RS03995 | -
4-methyl-hexanoyl-ACPmalonyl-[acyl-carrier-protein] C-acyltransferase (decarboxylating) | 4-methyl-hexanoyl-ACP + H+ + Malonyl-[acyl-carrier protein] -> 6-methyl-3-oxo-octanoyl-ACP + acyl carrier protein + CO2 | cytosol | 2.3.1.41 | M3Q_RS07955 and unknown gene | -
6-methyl-3-oxo-octanoyl-ACPNADP+ oxidoreductase | 6-methyl-3-oxo-octanoyl-ACP + H+ + NADPH <-> 6-methyl-3-hydroxy-octanoyl-ACP + NADP+ | cytosol | 1.1.1.100 | M3Q_RS05225 or M3Q_RS06465 or M3Q_RS12645 or M3Q_RS11730 or M3Q_RS06400 | -
6-methyl-3-hydroxy-octanoyl-ACP hydro-lyase | 6-methyl-3-hydroxy-octanoyl-ACP -> 6-methyl-trans-oct-2-enoyl-ACP + H2O | cytosol | 4.2.1.59 | - | -
6-methyl-trans-oct-2-enoyl-ACPNAD+ oxidoreductase (A-specific) | 6-methyl-trans-oct-2-enoyl-ACP + H+ + NADH -> 6-methyl-octanoyl-ACP + NAD+ | cytosol | 1.3.1.9 | M3Q_RS03995 | -
6-methyl-octanoyl-ACPmalonyl-[acyl-carrier-protein] C-acyltransferase (decarboxylating) | 6-methyl-octanoyl-ACP + H+ + Malonyl-[acyl-carrier protein] -> 8-methyl-3-oxo-decanoyl-ACP + acyl carrier protein + CO2 | cytosol | 2.3.1.41 | M3Q_RS07955 and unknown gene | -
8-methyl-3-oxo-decanoyl-ACPNADP+ oxidoreductase | 8-methyl-3-oxo-decanoyl-ACP + H+ + NADPH <-> 8-methyl-3-hydroxy-decanoyl-ACP + NADP+ | cytosol | 1.1.1.100 | M3Q_RS05225 or M3Q_RS06465 or M3Q_RS12645 or M3Q_RS06400 or M3Q_RS11730 | -
8-methyl-3-hydroxy-decanoyl-ACP hydro-lyase | 8-methyl-3-hydroxy-decanoyl-ACP -> 8-methyl-trans-dec-2-enoyl-ACP + H2O | cytosol | 4.2.1.59 | - | -
8-methyl-trans-dec-2-enoyl-ACPNAD+ oxidoreductase (A-specific) | 8-methyl-trans-dec-2-enoyl-ACP + H+ + NADH -> 8-methyl-decanoyl-ACP + NAD+ | cytosol | 1.3.1.9 | M3Q_RS03995 | -
8-methyl-decanoyl-ACPmalonyl-[acyl-carrier-protein] C-acyltransferase (decarboxylating) | 8-methyl-decanoyl-ACP + H+ + Malonyl-[acyl-carrier protein] -> 10-methyl-3-oxo-dodecanoyl-ACP + acyl carrier protein + CO2 | cytosol | 2.3.1.41 | unknown gene and M3Q_RS07955 | -
10-methyl-3-oxo-dodecanoyl-ACPNADP+ oxidoreductase | 10-methyl-3-oxo-dodecanoyl-ACP + H+ + NADPH <-> 10-methyl-3-hydroxy-dodecanoyl-ACP + NADP+ | cytosol | 1.1.1.100 | M3Q_RS12645 or M3Q_RS06465 or M3Q_RS05225 or M3Q_RS11730 or M3Q_RS06400 | -
10-methyl-3-hydroxy-dodecanoyl-ACP hydro-lyase | 10-methyl-3-hydroxy-dodecanoyl-ACP -> 10-methyl-trans-dodec-2-enoyl-ACP + H2O | cytosol | 4.2.1.59 | - | -
10-methyl-trans-dodec-2-enoyl-ACPNAD+ oxidoreductase (A-specific) | 10-methyl-trans-dodec-2-enoyl-ACP + H+ + NADH -> 10-methyl-dodecanoyl-ACP + NAD+ | cytosol | 1.3.1.9 | M3Q_RS03995 | -
4-methyl-pentanoyl-ACPmalonyl-[acyl-carrier-protein] C-acyltransferase (decarboxylating) | 4-methyl-pentanoyl-ACP + H+ + Malonyl-[acyl-carrier protein] -> 6-methyl-3-oxo-heptanoyl-ACP + acyl carrier protein + CO2 | cytosol | 2.3.1.41 | unknown gene and M3Q_RS07955 | -
6-methyl-3-oxo-heptanoyl-ACPNADP+ oxidoreductase | 6-methyl-3-oxo-heptanoyl-ACP + H+ + NADPH <-> 6-methyl-3-hydroxy-heptanoyl-ACP + NADP+ | cytosol | 1.1.1.100 | M3Q_RS11730 or M3Q_RS06400 or M3Q_RS05225 or M3Q_RS06465 or M3Q_RS12645 | -
3-oxoacyl-[acyl-carrier-protein] synthase (n-C6:0) | Butyryl-ACP (n-C4:0ACP) + H+ + Malonyl-[acyl-carrier protein] -> 3-Oxohexanoyl-[acyl-carrier protein] + acyl carrier protein + CO2 | cytosol | 2.3.1.41 | (unknown gene and M3Q_RS07955) or (M3Q_RS05440 or M3Q_RS01600) | -
3-oxoacyl-[acyl-carrier-protein] reductase (n-C6:0) | 3-Oxohexanoyl-[acyl-carrier protein] + H+ + NADPH <-> (R)-3-Hydroxyhexanoyl-[acyl-carrier protein] + NADP+ | cytosol | 1.1.1.100 | M3Q_RS05225 or M3Q_RS06465 or M3Q_RS12645 or M3Q_RS06400 or M3Q_RS11730 | -
3-hydroxyacyl-[acyl-carrier-protein] dehydratase (n-C6:0) | (R)-3-Hydroxyhexanoyl-[acyl-carrier protein] -> H2O + trans-Hex-2-enoyl-[acyl-carrier protein] | cytosol | 4.2.1.59 | - | -
enoyl-[acyl-carrier-protein] reductase (NADH) (n-C6:0) | H+ + NADH + trans-Hex-2-enoyl-[acyl-carrier protein] -> Hexanoyl-ACP (n-C6:0ACP) + NAD+ | cytosol | 1.3.1.9 | M3Q_RS03995 | -
3-oxoacyl-[acyl-carrier-protein] synthase (n-C8:0) | H+ + Hexanoyl-ACP (n-C6:0ACP) + Malonyl-[acyl-carrier protein] -> 3-Oxooctanoyl-[acyl-carrier protein] + acyl carrier protein + CO2 | cytosol | 2.3.1.41 | (M3Q_RS07955 and unknown gene) or (M3Q_RS05440 or M3Q_RS01600) | -
3-oxoacyl-[acyl-carrier-protein] reductase (n-C8:0) | 3-Oxooctanoyl-[acyl-carrier protein] + H+ + NADPH <-> (R)-3-Hydroxyoctanoyl-[acyl-carrier protein] + NADP+ | cytosol | 1.1.1.100 | M3Q_RS11730 or M3Q_RS06400 or M3Q_RS05225 or M3Q_RS12645 or M3Q_RS06465 | -
3-hydroxyacyl-[acyl-carrier-protein] dehydratase (n-C8:0) | (R)-3-Hydroxyoctanoyl-[acyl-carrier protein] -> H2O + trans-Oct-2-enoyl-[acyl-carrier protein] | cytosol | 4.2.1.59 | - | -
enoyl-[acyl-carrier-protein] reductase (NADH) (n-C8:0) | H+ + NADH + trans-Oct-2-enoyl-[acyl-carrier protein] -> NAD+ + Octanoyl-ACP (n-C8:0ACP) | cytosol | 1.3.1.9 | M3Q_RS03995 | -
6-methyl-heptanoyl-ACPmalonyl-[acyl-carrier-protein] C-acyltransferase (decarboxylating) | 6-methyl-heptanoyl-ACP + H+ + Malonyl-[acyl-carrier protein] -> 8-methyl-3-oxo-nonanoyl-ACP + acyl carrier protein + CO2 | cytosol | 2.3.1.41 | unknown gene and M3Q_RS07955 | -
8-methyl-3-oxo-nonanoyl-ACPNADP+ oxidoreductase | 8-methyl-3-oxo-nonanoyl-ACP + H+ + NADPH <-> 8-methyl-3-hydroxy-nonanoyl-ACP + NADP+ | cytosol | 1.1.1.100 | M3Q_RS11730 or M3Q_RS06400 or M3Q_RS05225 or M3Q_RS06465 or M3Q_RS12645 | -
8-methyl-nonanoyl-ACPmalonyl-[acyl-carrier-protein] C-acyltransferase (decarboxylating) | 8-methyl-nonanoyl-ACP + H+ + Malonyl-[acyl-carrier protein] -> 10-methyl-3-oxo-undecanoyl-ACP + acyl carrier protein + CO2 | cytosol | 2.3.1.41 | M3Q_RS07955 and unknown gene | -
10-methyl-3-oxo-undecanoyl-ACPNADP+ oxidoreductase | 10-methyl-3-oxo-undecanoyl-ACP + H+ + NADPH <-> 10-methyl-3-hydroxy-undecanoyl-ACP + NADP+ | cytosol | 1.1.1.100 | M3Q_RS05225 or M3Q_RS06465 or M3Q_RS12645 or M3Q_RS11730 or M3Q_RS06400 | -
beta-ketoacyl-ACP synthase | Acetyl-ACP + H+ + Malonyl-[acyl-carrier protein] -> acyl carrier protein + Acetoacetyl-ACP + CO2 | cytosol | 2.3.1.41 | (M3Q_RS07955 and unknown gene) or (M3Q_RS01600 or M3Q_RS05440) | -
3-oxoacyl-[acyl-carrier-protein] reductase (n-C4:0) | Acetoacetyl-ACP + H+ + NADPH <-> (3R)-3-Hydroxyacyl-[acyl-carrier protein] + NADP+ | cytosol | 1.1.1.100 | M3Q_RS11730 or M3Q_RS06400 or M3Q_RS05225 or M3Q_RS06465 or M3Q_RS12645 | -
3-hydroxyacyl-[acyl-carrier-protein] dehydratase (n-C4:0) | (3R)-3-Hydroxyacyl-[acyl-carrier protein] -> But-2-enoyl-[acyl-carrier protein] + H2O | cytosol | 4.2.1.59 | - | -
enoyl-[acyl-carrier-protein] reductase (NADH) (n-C4:0) | But-2-enoyl-[acyl-carrier protein] + H+ + NADH -> Butyryl-ACP (n-C4:0ACP) + NAD+ | cytosol | 1.3.1.9 | M3Q_RS03995 | -
12-methyl-trans-tridec-2-enoyl-ACPNAD+ oxidoreductase (A-specific) | 12-methyl-trans-tridec-2-enoyl-ACP + H+ + NADH -> 12-methyl-tridecanoyl-ACP + NAD+ | cytosol | 1.3.1.9 | M3Q_RS03995 | -
14-methyl-trans-pentadec-2-enoyl-ACPNAD+ oxidoreductase (A-specific) | 14-methyl-trans-pentadec-2-enoyl-ACP + H+ + NADH -> 14-methyl-pentadecanoyl-ACP + NAD+ | cytosol | 1.3.1.9 | M3Q_RS03995 | -
enoyl-[acyl-carrier-protein] reductase (NADH) (n-C16:0) | H+ + NADH + trans-Hexadec-2-enoyl-[acyl-carrier protein] -> NAD+ + Palmitoyl-ACP (n-C16:0ACP) | cytosol | 1.3.1.9 | M3Q_RS03995 | -
4-methyl-trans-pent-2-enoyl-ACPNAD+ oxidoreductase (A-specific) | 4-methyl-trans-pent-2-enoyl-ACP + H+ + NADH -> 4-methyl-pentanoyl-ACP + NAD+ | cytosol | 1.3.1.9 | M3Q_RS03995 | -
6-methyl-trans-hept-2-enoyl-ACPNAD+ oxidoreductase (A-specific) | 6-methyl-trans-hept-2-enoyl-ACP + H+ + NADH -> 6-methyl-heptanoyl-ACP + NAD+ | cytosol | 1.3.1.9 | M3Q_RS03995 | -
8-methyl-trans-non-2-enoyl-ACPNAD+ oxidoreductase (A-specific) | 8-methyl-trans-non-2-enoyl-ACP + H+ + NADH -> 8-methyl-nonanoyl-ACP + NAD+ | cytosol | 1.3.1.9 | M3Q_RS03995 | -
3-hydroxyacyl-CoA dehydratase (3-hydroxyisobutyryl-CoA) | 2-Methylprop-2-enoyl-CoA + H2O -> (S)-3-Hydroxyisobutyryl-CoA | cytosol | 4.2.1.17 | M3Q_RS08855 or M3Q_RS04170 or M3Q_RS06335 or M3Q_RS01705 or M3Q_RS15425 or M3Q_RS02865 | -
2-Methylprop-2-enoyl-CoA (2-Methylbut-2-enoyl-CoA) | 2-methylcrotonoyl-CoA(4-) + H2O <-> (2S,3S)-3-hydroxy-2-methylbutanoyl-CoA(4-) | cytosol | 4.2.1.17 | (M3Q_RS08855 or M3Q_RS06335 or M3Q_RS04170 or M3Q_RS15425 or M3Q_RS01705 or M3Q_RS02865) or M3Q_RS16895 | -
3-hydroxyacyl-CoA dehydrogenase (2-Methylacetoacetyl-CoA) | (2S,3S)-3-hydroxy-2-methylbutanoyl-CoA(4-) + NAD+ <-> 2-methylacetoacetyl-CoA(4-) + H+ + NADH | cytosol | 1.1.1.35 | M3Q_RS16895 and (M3Q_RS02865 or M3Q_RS13105 or M3Q_RS08880 or M3Q_RS08280 or M3Q_RS16895) | -
Fatty-Acid- Coenzyme A Ligase (Tetradecanoate) | ATP + CoA + tetradecanoate (n-C14:0) -> AMP + Diphosphate + Tetradecanoyl-CoA (n-C14:0CoA) | cytosol | 6.2.1.3 | M3Q_RS02180 or M3Q_RS03325 or M3Q_RS08980 | -
C160 Fatty Acid Activation | ATP + CoA + Hexadecanoate (n-C16:0) -> AMP + Palmitoyl-CoA (n-C16:0CoA) + Diphosphate | cytosol | 6.2.1.3 | M3Q_RS02180 or M3Q_RS08980 or M3Q_RS03325 | -
Fatty-Acid- Coenzyme A Ligase (Hexadecenoate) | ATP + CoA + Hexadecenoate (n-C16:1) <-> AMP + Hexadecenoyl-CoA (n-C16:1CoA) + Diphosphate | cytosol | - | M3Q_RS02180 or M3Q_RS08980 or M3Q_RS03325 | -
C180 Fatty Acid Activation | ATP + CoA + octadecanoate (n-C18:0) -> AMP + Diphosphate + Stearoyl-CoA (n-C18:0CoA) | cytosol | 6.2.1.3 | M3Q_RS02180 or M3Q_RS03325 or M3Q_RS08980 | -
C181 Fatty Acid Activation | ATP + CoA + octadecenoate (n-C18:1) -> AMP + Octadecenoyl-CoA (n-C18:1CoA) + Diphosphate | cytosol | 6.2.1.3 | M3Q_RS03325 or M3Q_RS08980 or M3Q_RS02180 | -
fatty-acid--CoA ligase (ANTEISO15) | ATP + CoA + Fatty acid (Anteiso-C15:0) <-> fa4coa,Anteiso-C15:0 CoA Anteisopentadecanoyl-CoA + AMP + Diphosphate | cytosol | 6.2.1.3 | M3Q_RS02180 or M3Q_RS03325 or M3Q_RS08980 | -
fatty-acid--CoA ligase (ANTEISO17) | ATP + CoA + Fatty acid (Anteiso-C17:0) <-> fa12coa,Anteiso-C17:0 CoA Anteisoheptadecanoyl-CoA + AMP + Diphosphate | cytosol | 6.2.1.3 | M3Q_RS02180 or M3Q_RS03325 or M3Q_RS08980 | -
fatty-acid--CoA ligase (ISO14) | ATP + CoA + Fatty acid (Iso-C14:0) <-> AMP + fa1coa,Iso-C14:0 CoA Isotetradecanoyl-CoA + Diphosphate | cytosol | 6.2.1.3 | M3Q_RS02180 or M3Q_RS08980 or M3Q_RS03325 | -
fatty-acid--CoA ligase (ISO15) | ATP + CoA + Fatty acid (Iso-C15:0) <-> AMP + fa3coa,Iso-C15:0 CoA Isopentadecanoyl-CoA + Diphosphate | cytosol | 6.2.1.3 | M3Q_RS03325 or M3Q_RS08980 or M3Q_RS02180 | -
fatty-acid--CoA ligase (ISO16) | ATP + CoA + Fatty acid (iso-C16:0) <-> AMP + fa6coa,Iso-C16:0 CoA Isohexadecanoyl-CoA + Diphosphate | cytosol | 6.2.1.3 | M3Q_RS08980 or M3Q_RS03325 or M3Q_RS02180 | -
fatty-acid--CoA ligase (ISO17) | ATP + CoA + Fatty acid (Iso-C17:0) <-> AMP + fa11coa, Iso-C17:0 CoA Isoheptadecanoyl-CoA + Diphosphate | cytosol | 6.2.1.3 | M3Q_RS02180 or M3Q_RS03325 or M3Q_RS08980 | -
3-hydroxyacyl-CoA dehydrogenase (acetoacetyl-CoA) | Acetoacetyl-CoA + H+ + NADH <-> (S)-3-hydroxybutanoyl-CoA(4-) + NAD+ | cytosol | 1.1.1.35 | M3Q_RS16895 and (M3Q_RS13105 or M3Q_RS02865 or M3Q_RS16895 or M3Q_RS08280 or M3Q_RS08880) | -
3-hydroxyacyl-CoA dehydratase (3-hydroxybutanoyl-CoA) | (S)-3-hydroxybutanoyl-CoA(4-) <-> crotonoyl-CoA(4-) + H2O | cytosol | 4.2.1.17 | M3Q_RS15425 or M3Q_RS02865 or M3Q_RS01705 or M3Q_RS08855 or M3Q_RS04170 or M3Q_RS06335 | -
3-hydroxyacyl-CoA dehydrogenase (3-oxohexanoyl-CoA) | 3-Oxohexanoyl-CoA + H+ + NADH <-> (S)-3-Hydroxyhexanoyl-CoA + NAD+ | cytosol | 1.1.1.35 | (M3Q_RS02865 or M3Q_RS13105 or M3Q_RS08280 or M3Q_RS08880 or M3Q_RS16895) and M3Q_RS16895 | -
3-hydroxyacyl-CoA dehydrogenase (3-oxooctanoyl-CoA) | 3-Oxooctanoyl-CoA + H+ + NADH <-> (S)-3-Hydroxyoctanoyl-CoA + NAD+ | cytosol | 1.1.1.35 | (M3Q_RS02865 or M3Q_RS13105 or M3Q_RS16895 or M3Q_RS08280 or M3Q_RS08880) and M3Q_RS16895 | -
3-hydroxyacyl-CoA dehydratase (3-hydroxyoctanoyl-CoA) | (S)-3-Hydroxyoctanoyl-CoA <-> H2O + trans-Oct-2-enoyl-CoA | cytosol | 4.2.1.17 | M3Q_RS08855 or M3Q_RS04170 or M3Q_RS06335 or M3Q_RS15425 or M3Q_RS01705 or M3Q_RS02865 | -
acyl-CoA dehydrogenase (octanoyl-CoA), reversed | H+ + NADH + trans-Oct-2-enoyl-CoA -> NAD+ + Octanoyl-CoA (n-C8:0CoA) | cytosol | 1.3.8.7, 1.3.8.8 | M3Q_RS09350 or M3Q_RS14145 or M3Q_RS17675 or M3Q_RS01740 or M3Q_RS17445 or M3Q_RS13865 or M3Q_RS11795 | -
3-hydroxyacyl-CoA dehydrogenase (3-oxodecanoyl-CoA) | 3-Oxodecanoyl-CoA + H+ + NADH <-> (S)-3-Hydroxydecanoyl-CoA + NAD+ | cytosol | 1.1.1.35 | (M3Q_RS08280 or M3Q_RS08880 or M3Q_RS16895 or M3Q_RS13105 or M3Q_RS02865) and M3Q_RS16895 | -
3-hydroxyacyl-CoA dehydratase (3-hydroxydecanoyl-CoA) | (S)-3-Hydroxydecanoyl-CoA <-> trans-Dec-2-enoyl-CoA + H2O | cytosol | 4.2.1.17 | M3Q_RS02865 or M3Q_RS15425 or M3Q_RS01705 or M3Q_RS08855 or M3Q_RS06335 or M3Q_RS04170 | -
acyl-CoA dehydrogenase (decanoyl-CoA), reversed | trans-Dec-2-enoyl-CoA + H+ + NADH -> Decanoyl-CoA (n-C10:0CoA) + NAD+ | cytosol | 1.3.8.7, 1.3.8.8 | M3Q_RS11795 or M3Q_RS13865 or M3Q_RS17445 or M3Q_RS17675 or M3Q_RS01740 or M3Q_RS14145 or M3Q_RS09350 | -
3-hydroxyacyl-CoA dehydrogenase (3-oxododecanoyl-CoA) | 3-Oxododecanoyl-CoA + H+ + NADH <-> (S)-3-Hydroxydodecanoyl-CoA + NAD+ | cytosol | 1.1.1.35 | M3Q_RS16895 and (M3Q_RS13105 or M3Q_RS02865 or M3Q_RS08280 or M3Q_RS08880 or M3Q_RS16895) | -
3-hydroxyacyl-CoA dehydratase (3-hydroxydodecanoyl-CoA) | (S)-3-Hydroxydodecanoyl-CoA <-> trans-Dodec-2-enoyl-CoA + H2O | cytosol | 4.2.1.17 | M3Q_RS06335 or M3Q_RS04170 or M3Q_RS08855 or M3Q_RS01705 or M3Q_RS15425 or M3Q_RS02865 | -
acyl-CoA dehydrogenase (dodecanoyl-CoA), reversed | trans-Dodec-2-enoyl-CoA + H+ + NADH -> Dodecanoyl-CoA (n-C12:0CoA) + NAD+ | cytosol | 1.3.8.7, 1.3.8.8 | M3Q_RS09350 or M3Q_RS14145 or M3Q_RS17445 or M3Q_RS17675 or M3Q_RS01740 or M3Q_RS13865 or M3Q_RS11795 | -
3-hydroxyacyl-CoA dehydrogenase (3-oxotetradecanoyl-CoA) | 3-Oxotetradecanoyl-CoA + H+ + NADH <-> (S)-3-Hydroxytetradecanoyl-CoA + NAD+ | cytosol | 1.1.1.35 | (M3Q_RS02865 or M3Q_RS13105 or M3Q_RS16895 or M3Q_RS08280 or M3Q_RS08880) and M3Q_RS16895 | -
3-hydroxyacyl-CoA dehydratase (3-hydroxytetradecanoyl-CoA) | (S)-3-Hydroxytetradecanoyl-CoA <-> H2O + trans-Tetradec-2-enoyl-CoA | cytosol | 4.2.1.17 | M3Q_RS08855 or M3Q_RS06335 or M3Q_RS04170 or M3Q_RS01705 or M3Q_RS15425 or M3Q_RS02865 | -
acyl-CoA dehydrogenase (tetradecanoyl-CoA), reversed | H+ + NADH + trans-Tetradec-2-enoyl-CoA -> NAD+ + Tetradecanoyl-CoA (n-C14:0CoA) | cytosol | 1.3.8.7, 1.3.8.8 | M3Q_RS14145 or M3Q_RS09350 or M3Q_RS01740 or M3Q_RS17675 or M3Q_RS17445 or M3Q_RS11795 or M3Q_RS13865 | -
3-hydroxyacyl-CoA dehydrogenase (3-oxohexadecanoyl-CoA) | 3-oxopalmitoyl-CoA(4-) + H+ + NADH <-> (S)-3-Hydroxyhexadecanoyl-CoA + NAD+ | cytosol | 1.1.1.35 | M3Q_RS16895 and (M3Q_RS02865 or M3Q_RS13105 or M3Q_RS16895 or M3Q_RS08280 or M3Q_RS08880) | -
3-hydroxyacyl-CoA dehydratase (3-hydroxyhexadecanoyl-CoA) | (S)-3-Hydroxyhexadecanoyl-CoA <-> H2O + trans-Hexadec-2-enoyl-CoA | cytosol | 4.2.1.17 | M3Q_RS04170 or M3Q_RS06335 or M3Q_RS08855 or M3Q_RS15425 or M3Q_RS02865 or M3Q_RS01705 | -
acyl-CoA dehydrogenase (hexadecanoyl-CoA), irreversible | H+ + trans-Hexadec-2-enoyl-CoA + NADH -> NAD+ + Palmitoyl-CoA (n-C16:0CoA) | cytosol | 1.3.8.7, 1.3.8.8 | M3Q_RS17675 or M3Q_RS17445 or M3Q_RS01740 or M3Q_RS13865 or M3Q_RS11795 or M3Q_RS09350 or M3Q_RS14145 | -
3-hydroxyadipyl-CoA dehydrogenase (NADH) | (3S)-3-Hydroxyadipyl-CoA + NAD+ -> H+ + NADH + 3-Oxoadipyl-CoA | cytosol | 1.1.1.35 | (M3Q_RS02865 or M3Q_RS13105 or M3Q_RS16895 or M3Q_RS08280 or M3Q_RS08880) and M3Q_RS16895 | -

Subsystem: Fatty acid synthesis